Cardiolipin Biosynthesis CL(11:0/13:0/18:0/i-18:0) (SMP0183603)

Organism: Homo sapiens
Category: Metabolite Pathway / Metabolic

Description:
Cardiolipin (CL) is an important component of the inner mitochondrial membrane where it constitutes about 20% of the total lipid composition. It is essential for the optimal function of numerous enzymes that are involved in mitochondrial energy metabolism (Wikipedia). Cardiolipin biosynthesis occurs mainly in the mitochondria, but there also exists an alternative synthesis route for CDP-diacylglycerol that takes place in the endoplasmic reticulum. This second route may supplement this pathway. All membrane-localized enzymes are coloured dark green in the image. First, dihydroxyacetone phosphate (or glycerone phosphate) from glycolysis is used by the cytosolic enzyme glycerol-3-phosphate dehydrogenase [NAD(+)] to synthesize sn-glycerol 3-phosphate. Second, the mitochondrial outer membrane enzyme glycerol-3-phosphate acyltransferase esterifies an acyl-group to the sn-1 position of sn-glycerol 3-phosphate to form 1-acyl-sn-glycerol 3-phosphate (lysophosphatidic acid or LPA). Third, the enzyme 1-acyl-sn-glycerol-3-phosphate acyltransferase converts LPA into phosphatidic acid (PA or 1,2-diacyl-sn-glycerol 3-phosphate) by esterifying an acyl-group to the sn-2 position of the glycerol backbone. PA is then transferred to the inner mitochondrial membrane to continue cardiolipin synthesis. Fourth, magnesium-dependent phosphatidate cytidylyltransferase catalyzes the conversion of PA into CDP-diacylglycerol. Fifth, CDP-diacylglycerol--glycerol-3-phosphate 3-phosphatidyltransferase synthesizes phosphatidylglycerophosphate (PGP). Sixth, phosphatidylglycerophosphatase and protein-tyrosine phosphatase dephosphorylates PGP to form phosphatidylglycerol (PG). Last, cardiolipin synthase catalyzes the synthesis of cardiolipin by transferring a phosphatidyl group from a second CDP-diacylglycerol to PG. It requires a divalent metal cation cofactor.

References:
PMID 16678169, PMID 21173190, PMID 22409430, PMID 18238778, PMID 16460752, PMID 24549054, PMID 7772607, PMID 14702039, PMID 17974005